One subsystem of Lactobacillus helveticus CNRZ32 (Tjmoutinho/Lactobacillus), a genome-scale metabolic model of Lactobacillus helveticus CNRZ32: 7 reactions and 2 genes.
The model file names no subsystems; reactions are grouped by the subsystem or pathway that their identifiers have in BiGG, VMH, KEGG or MetaCyc, so a group may be only a fragment of its pathway.

- 2-Oxoglutarate + L-Tyrosine <=> L-Glutamate + p-hydroxyphenylpyruvate in the cytosol. L-Tyrosine:2-oxoglutarate aminotransferase (EC 2.6.1.1, 2.6.1.5, 2.6.1.57), encoded by 326425_._4_._peg_._964 or 326425_._4_._peg_._965.
- S-Adenosyl-L-methionine + 2-Octaprenyl-6-hydroxyphenol => S-Adenosyl-homocysteine + H+ + 2-Octaprenyl-6-methoxyphenol in the cytosol. S-adenosyl-L-methionine:3-(all-trans-octaprenyl)benzene-1,2-diol 2-O-methyltransferase (EC 2.1.1.222), no gene assigned.
- S-Adenosyl-L-methionine + 2-Octaprenyl-6-methoxy-1,4-benzoquinone => S-Adenosyl-homocysteine + H+ + 2-Octaprenyl-3-methyl-6-methoxy-1,4-benzoquinone in the cytosol. rxn03397_c (EC 2.1.1.201), no gene assigned.
- NADPH + O2 + H+ + 2-Octaprenyl-3-methyl-6-methoxy-1,4-benzoquinone => H2O + NADP + 2-Octaprenyl-3-methyl-5-hydroxy-6-methoxy-1,4-benzoquinone in the cytosol. 2-Octaprenyl-3-methyl-6-methoxy-1,4-benzoquinone ,NADPH2:oxygen oxidoreductase (EC 1.14.13.-), no gene assigned.
- S-Adenosyl-L-methionine + 2-Octaprenyl-3-methyl-5-hydroxy-6-methoxy-1,4-benzoquinone => S-Adenosyl-homocysteine + H+ + Ubiquinone-8 in the cytosol. 3-demethylubiquinone-9 3-o-methyltransferase (EC 2.1.1.64), no gene assigned.
- 4-Hydroxybenzoate + Farnesylfarnesylgeraniol => PPi + H+ + 3-Octaprenyl-4-hydroxybenzoate in the cytosol. all-trans-octaprenyl-diphosphate:4-hydroxybenzoate 3-octaprenyltransferase (EC 2.5.1.-, 2.5.1.39), no gene assigned.
- H+ + 3-Octaprenyl-4-hydroxybenzoate => CO2 + 2-Octaprenylphenol in the cytosol. 3-octaprenyl-4-hydroxybenzoate carboxy-lyase (EC 4.1.1.-), no gene assigned.

Subsystem: Ubiquinone and other terpenoid-quinone biosynthesis